Polycyclic aromatic hydrocarbon degradation in Acidaminococcus fermentans (strain ATCC 25085 / DSM 20731 / VR4)
Subsystem of Path2Models BMID000000141191, a genome-scale metabolic model of Acidaminococcus fermentans (strain ATCC 25085 / DSM 20731 / VR4). It holds 1 reaction.
The model assigns no subsystems; reactions are grouped by the KEGG pathway of their KEGG reaction, so a group may be only a fragment of its pathway. Arrows are two-way because the pipeline did not curate directions.

1. Protocatechuate:oxygen 3,4-oxidoreductase (decyclizing) (MNXR4119_i), EC 1.13.11.3
   2 H(+) + 3-carboxy-cis,cis-muconate(3-) ⇌ 3,4-dihydroxybenzoate + dioxygen  (intracellular)